One subsystem of 698959.3 (emmamglass/Gardnerella_Pangenome), a genome-scale metabolic model of Gardnerella pickettii 00703C2mash: 4 reactions and 1 gene.
The model file names no subsystems; reactions are grouped by the subsystem or pathway that their identifiers have in BiGG, VMH, KEGG or MetaCyc, so a group may be only a fragment of its pathway.
Gene identifiers with a prefix, such as lmoi:VV02_08280, appear to be sequence matches in KEGG and can belong to other species.

- (4S,7R)-4-Isopropenyl-7-methyl-2-oxo-oxepanone + H2O => (3S)-6-Hydroxy-3-isopropenyl-heptanoate + H+ in the cytosol. 4-isopropenyl-7-methyloxepan-2-one lactonohydrolase (EC 3.1.1.83), encoded by lmoi:VV02_08280.
- (3S,6S)-6-Isopropenyl-3-methyl-2-oxo-oxepanone => (5S)-6-Hydroxy-5-isopropenyl-2-methylhexanoate in the cytosol. Monoterpene Epsilon-Lactone Hydrolase (EC 3.1.1.83), encoded by lmoi:VV02_08280.
- (4R,7R)-4-Isopropenyl-7-methyl-2-oxo-oxepanone => (3R)-6-Hydroxy-3-isopropenyl-heptanoate in the cytosol. Monoterpene Epsilon-Lactone Hydrolase (EC 3.1.1.83), encoded by lmoi:VV02_08280.
- (3S,6R)-6-Isopropenyl-3-methyl-2-oxo-oxepanone => (5R)-6-Hydroxy-5-isopropenyl-2-methylhexanoate in the cytosol. Isopropenylmethyloxepan-2-One Lactonohydrolase (EC 3.1.1.83), encoded by lmoi:VV02_08280.

Subsystem: Limonene and pinene degradation